Reactions with no subsystem in Escherichia coli NCCP15657
Subsystem of AGORA2 Escherichia coli NCCP15657, a genome-scale metabolic model of Escherichia coli NCCP15657, version 2.01. It holds 39 reactions and 18 genes.

- ADP [cytosol] + 4 H+ [periplasm] + phosphate [cytosol] -> ATP [cytosol] + H2O [cytosol] + 3 H+ [cytosol]. ATP synthase (four protons for one ATP), periplasmatic, no gene assigned.
- 2 H+ [cytosol] + 0.5 O2 [cytosol] + Ubiquinol-8 [cytosol] -> H2O [cytosol] + 2 H+ [periplasm] + Ubiquinone-8 [cytosol]. cytochrome oxidase bd (ubiquinol-8: 2 protons), periplasmatic, no gene assigned.
- Formate [cytosol] + 3 H+ [cytosol] + Ubiquinone-8 [cytosol] -> CO2 [cytosol] + 2 H+ [periplasm] + Ubiquinol-8 [cytosol]. formate dehydrogenase (quinone-8: 2 protons), periplasmatic, no gene assigned.
- Reduced FMN + Isethionic acid + O2 -> FMN + glycolaldehyde + H2O + H+ + Sulfite in the cytosol. FMNH2-dependent monooxygenase (EC 1.14.14.5), encoded by WAK_RS0121390 or WP_000055996.1. MetaNetX MNXR82815.
- Reduced FMN + methanesulfonate + O2 -> formaldehyde + FMN + H2O + H+ + Sulfite in the cytosol. FMNH2-dependent monooxygenase (methanesulfonate) (EC 1.14.14.34, 1.14.14.5, 1.14.14.), encoded by WAK_RS0121390 or WP_000055996.1. MetaNetX MNXR82816.
- ethanesulfonate + Reduced FMN + O2 -> Acetaldehyde + FMN + H2O + H+ + Sulfite in the cytosol. FMNH2-dependent monooxygenase (ethanesulfonate), encoded by WAK_RS0121390 or WP_000055996.1. MetaNetX MNXR82817.
- butanesulfonate + Reduced FMN + O2 -> Butanal + FMN + H2O + H+ + Sulfite in the cytosol. FMNH2-dependent monooxygenase (butanesulfonate) (EC 1.14.14.5), encoded by WAK_RS0121390 or WP_000055996.1. MetaNetX MNXR82818.
- Reduced FMN + hexanesulfonate + O2 -> FMN + H2O + H+ + hexanal + Sulfite in the cytosol. FMN-dependent monooxygenase (hexanesulfonate), encoded by WAK_RS0121390 or WP_000055996.1. MetaNetX MNXR94327.
- Reduced FMN + O2 + sulfoacetate -> FMN + glyoxylate + H2O + H+ + Sulfite in the cytosol. FMNH2-dependent monooxygenase (sulfoacetate), encoded by WAK_RS0121390 or WP_000055996.1. MetaNetX MNXR82820.
- 2 Fe2+ + H+ + NAD+ <-> 2 Fe3+ + NADH in the cytosol. Fe2 NAD oxidoreductase, encoded by WAK_RS0120545. MetaNetX MNXR7459.
- 0.0030965 10-Formyltetrahydrofolate + 0.0030965 2-Demethylmenaquinone 8 + 0.0030965 5-Methyltetrahydrofolate + 0.0030965 acyl carrier protein + 0.025011 Peptidoglycan polymer (n subunits) + 0.0030965 Adenosylcobalamin + 0.42793 L-alanine + 0.0030965 S-Adenosyl-L-methionine + 0.2467 L-arginine + 0.20083 L-asparagine + 0.20083 L-aspartate + 40.1102 ATP + 0.0030965 calcium(2+) + 0.0030965 Chloride + 0.010648 cardiolipin (tetraoctadecanoyl, n-C18:0) + 0.010648 cardiolipin (14-methyl-hexadecanoyl, anteiso-C17) + 0.010648 cardiolipin (15-methyl-hexadecanoyl, iso-C17) + 0.0030965 CoA + 0.0030965 Co2+ + 0.025011 core oligosaccharide lipid A + 0.084104 CTP + 0.0030965 Cu2+ + 0.076147 L-cysteine + 0.015828 dATP + 0.016213 dCTP + 0.016213 dGTP + DNA replication + 0.02504 dTDP-L-rhamnose + 0.015828 dTTP + 0.0030965 FAD + 0.0030965 Fe2+ + 0.0030965 Fe3+ + 0.21909 L-glutamine + 0.21909 L-glutamate + 0.50987 Glycine + 0.0030965 Reduced glutathione + 0.13541 GTP + 35.5403 H2O + 0.079264 L-histidine + 0.2418 L-isoleucine + 0.0030965 potassium + 0.02504 KDO(2)-lipid IV(A) with laurate + 0.37539 L-leucine + 0.28544 L-lysine + 0.1278 L-methionine + 0.0030965 magnesium + 0.0030965 Mn2+ + 0.0030965 Menaquinone 8 + 0.0030965 NAD+ + 0.0030965 NADP+ + 0.010648 phosphatidylethanolamine (dioctadecanoyl, n-C18:0) + 0.010648 Phosphatidylethanolamine (14-methyl-hexadecanoyl, anteiso-C17) + 0.010648 Phosphatidylethanolamine (15-methyl-hexadecanoyl, iso-C17) + 0.010648 Phosphatidylglycerol (dioctadecanoyl, n-C18:0) + 0.010648 Phosphatidylglycerol (14-methyl-hexadecanoyl, anteiso-C17) + 0.010648 Phosphatidylglycerol (15-methyl-hexadecanoyl, iso-C17) + 0.15452 L-phenylalanine + 0.0030965 Protoheme + 0.18435 L-proline + Protein biosynthesis + 0.0030965 Putrescine + 0.0030965 Pyridoxal 5-phosphate + 0.0030965 Ubiquinone-8 + 0.0030965 Riboflavin + RNA transcription + 0.17946 L-serine + 0.0030965 Siroheme + 0.0030965 sulfate + 0.0030965 Spermidine + 0.0030965 5,6,7,8-Tetrahydrofolate + 0.0030965 Thiamine diphosphate + 0.21107 L-threonine + 0.047202 L-tryptophan + 0.12068 L-tyrosine + 0.025011 Undecaprenyl diphosphate + 0.090832 UTP + 0.35223 L-valine + 0.0030965 Zinc -> 0.025011 Peptidoglycan polymer (n-1 subunits) + 40 ADP + 0.0030965 apoprotein + Produced biomass + 0.0030965 Cobinamide + 0.0030965 5,6-Dimethylbenzimidazole + 40 H+ + 39.9969 phosphate + 0.4846 Diphosphate in the cytosol. bio1, no gene assigned.
- H+ + NADH + Riboflavin -> NAD+ + Reduced riboflavin in the cytosol. flavin reductase (NAD) (EC 1.5.1.36, 1.5.1.41), encoded by WAK_RS0119235. MetaNetX MNXR82867.
- Reduced ferredoxin + NADP+ -> Oxidized ferredoxin + H+ + NADPH in the cytosol. frdo (EC 1.18.1.2), encoded by WP_001287005.1 or WP_000796328.1 or WAK_RS0115770.
- Reduced ferredoxin -> Oxidized ferredoxin + Hydrogen in the cytosol. hydrogen:ferredoxin oxidoreductase (EC 1.12.7.2), no gene assigned.
- Hydrogen [cytosol] + 2 H+ [cytosol] + Ubiquinone-8 [cytosol] -> 2 H+ [periplasm] + Ubiquinol-8 [cytosol]. hydrogenase (ubiquinone-8: 2 protons), periplasmatic, no gene assigned.
- Hydrogen [cytosol] + 2 H+ [cytosol] + Menaquinone 8 [cytosol] -> 2 H+ [periplasm] + Menaquinol 8 [cytosol]. Hydrogenase (menaquinone8: 2 protons), periplasmatic, no gene assigned.
- 4 H+ [cytosol] + Menaquinol 8 [cytosol] + 0.5 O2 [cytosol] -> H2O [cytosol] + 4 H+ [periplasm] + Menaquinone 8 [cytosol]. Cytochrome oxidase, proton pump (Menaquinol), periplasmatic, no gene assigned.
- H+ + Menaquinone 8 + NADH -> Menaquinol 8 + NAD+ in the cytosol. NADH dehydrogenase (menaquinone-8 & 0 protons) (EC 1.6.5.3), encoded by WAK_RS0116380 or WP_000211045.1. MetaNetX MNXR83428.
- 2 H+ [cytosol] + Menaquinol 8 [cytosol] + 0.5 O2 [cytosol] -> H2O [cytosol] + 2 H+ [periplasm] + Menaquinone 8 [cytosol]. cytochrome oxidase bd (menaquinol-8: 2 protons), periplasmatic, no gene assigned.
- Dimethyl sulfoxide + Menaquinol 8 -> Dimethyl sulfide + H2O + Menaquinone 8 in the cytosol. Dimethyl sulfoxide reductase (Menaquinol 8) (EC 1.8.5.3), encoded by WAK_RS0121180 and WAK_RS0121185 and WAK_RS0121190. MetaNetX MNXR26703.
- Dimethyl sulfoxide [periplasm] + Menaquinol 8 [cytosol] -> Dimethyl sulfide [periplasm] + H2O [periplasm] + Menaquinone 8 [cytosol]. Dimethyl sulfoxide reductase (Menaquinol), periplasmatic, no gene assigned.
- 2 H+ [periplasm] + 3 Menaquinol 8 [cytosol] + Nitrite [periplasm] -> 2 H2O [periplasm] + 3 Menaquinone 8 [cytosol] + Ammonium [periplasm]. Ammonia-forming cytochrome c nitrite reductase, periplasmic (Menaquinol), periplasmatic, no gene assigned.
- 2 H+ [cytosol] + Menaquinol 8 [cytosol] + Nitrate [cytosol] -> H2O [cytosol] + 2 H+ [periplasm] + Menaquinone 8 [cytosol] + Nitrite [cytosol]. Nitrate reductase (Menaquinol-8), periplasmatic, no gene assigned.
- 6 Ferricytochrome c + 2 H2O + Ammonium <-> 6 Ferrocytochrome C + 8 H+ + Nitrite in the cytosol. Cytochrome c nitrite reductase (EC 1.7.2.2), encoded by WAK_RS0101500. MetaNetX MNXR93873.
- Menaquinol 8 [cytosol] + Nitrate [periplasm] -> H2O [periplasm] + Menaquinone 8 [cytosol] + Nitrite [periplasm]. Respiratory nitrate reductase, periplasmic (Menaquinol), periplasmatic, no gene assigned.
- 2 H+ [periplasm] + Nitrite [periplasm] + 3 Ubiquinol-8 [cytosol] -> 2 H2O [periplasm] + Ammonium [periplasm] + 3 Ubiquinone-8 [cytosol]. Ammonia-forming cytochrome c nitrite reductase, periplasmic (Ubiquinol), periplasmatic, no gene assigned.
- H+ + Menaquinol 8 + Trimethylamine N-oxide -> H2O + Menaquinone 8 + trimethylamine in the cytosol. Trimethylamine N-oxide reductase (menaquinol 8) (EC 1.6.6.9), encoded by WAK_RS0121180 and WAK_RS0121190 and WAK_RS0121185. MetaNetX MNXR26708.
- H+ [periplasm] + Menaquinol 8 [cytosol] + Trimethylamine N-oxide [periplasm] -> H2O [periplasm] + Menaquinone 8 [cytosol] + trimethylamine [periplasm]. Trimethylamine N-oxide reductase menaquinol 8 (extracellular) irreversible, periplasmatic, no gene assigned.
- 2-Demethylmenaquinol 8 [cytosol] + H+ [periplasm] + Trimethylamine N-oxide [periplasm] <-> 2-Demethylmenaquinone 8 [cytosol] + H2O [periplasm] + trimethylamine [periplasm]. Trimethylamine N-oxide reductase demethylmenaquinol 8 (extracellular), periplasmatic, no gene assigned.
- 2-Demethylmenaquinone 8 + Hydrogen -> 2-Demethylmenaquinol 8 in the cytosol. Hydrogenase (Demethylmenaquinone-8: 2 protons) (EC 1.12.99.6), encoded by (WAK_RS0114000 or WAK_RS0123480) and (WAK_RS0123485 or WAK_RS0113985). MetaNetX MNXR69268.
- 2-Demethylmenaquinol 8 + Dimethyl sulfoxide -> 2-Demethylmenaquinone 8 + Dimethyl sulfide + H2O in the cytosol. Dimethyl sulfoxide reductase (Demethylmenaquinol 8) (EC 1.8.5.3), encoded by WAK_RS0121185 and WAK_RS0121190 and WAK_RS0121180. MetaNetX MNXR26772.
- 2-Demethylmenaquinone 8 + H+ + NADH -> 2-Demethylmenaquinol 8 + NAD+ in the cytosol. NADH dehydrogenase (demethylmenaquinone-8 & 0 protons) (EC 1.6.5.3), encoded by WP_000211045.1 or WAK_RS0116380. MetaNetX MNXR26765.
- 2-Demethylmenaquinol 8 [cytosol] + Dimethyl sulfoxide [periplasm] -> 2-Demethylmenaquinone 8 [cytosol] + Dimethyl sulfide [periplasm] + H2O [periplasm]. Dimethyl sulfoxide reductase (2-demethylmenaquinone), periplasmatic, no gene assigned.
- 2-Demethylmenaquinol 8 + H+ + Trimethylamine N-oxide -> 2-Demethylmenaquinone 8 + H2O + trimethylamine in the cytosol. Trimethylamine N-oxide reductase (demethylmenaquinol 8) (EC 1.6.6.9), encoded by WAK_RS0121190 and WAK_RS0121185 and WAK_RS0121180. MetaNetX MNXR26771.
- H+ + NADH + Ubiquinone-8 -> NAD+ + Ubiquinol-8 in the cytosol. NADH dehydrogenase (ubiquinone-8 ) (EC 1.6.5.3), encoded by WP_000211045.1 or WAK_RS0116380. MetaNetX MNXR83430.
- 4.5 H+ [cytosol] + NADH [cytosol] + Ubiquinone-8 [cytosol] -> 3.5 H+ [periplasm] + NAD+ [cytosol] + Ubiquinol-8 [cytosol]. NADH dehydrogenase (ubiquinone-8 & 3.5 protons), periplasmatic, no gene assigned.
- 2 H+ [cytosol] + Nitrate [cytosol] + Ubiquinol-8 [cytosol] -> H2O [cytosol] + 2 H+ [periplasm] + Nitrite [cytosol] + Ubiquinone-8 [cytosol]. Nitrate reductase (Ubiquinol-8), periplasmatic, no gene assigned.
- Nitrate [periplasm] + Ubiquinol-8 [cytosol] -> H2O [periplasm] + Nitrite [periplasm] + Ubiquinone-8 [cytosol]. Respiratory nitrate reductase, periplasmic (Ubiquinol), periplasmatic, no gene assigned.
- Glycerol 3-phosphate + Chinone <-> Dihydroxyacetone phosphate + Hydroquinone in the cytosol. sn-glycerol 3-phosphate:quinone oxidoreductase, encoded by WP_000448147.1.